# Cardiolipin Biosynthesis CL(16:0/22:6(4Z,7Z,10Z,13Z,16Z,19Z)/22:5(4Z,7Z,10Z,13Z,16Z)/14:0) (SMP0282597)

Organism: Mus musculus
Category: Metabolite Pathway / Metabolic

## Summary
Cardiolipin (CL) is an important component of the inner mitochondrial membrane where it constitutes about 20% of the total lipid composition. It is essential for the optimal function of numerous enzymes that are involved in mitochondrial energy metabolism (Wikipedia). Cardiolipin biosynthesis occurs mainly in the mitochondria, but there also exists an alternative synthesis route for CDP-diacylglycerol that takes place in the endoplasmic reticulum. This second route may supplement this pathway. All membrane-localized enzymes are coloured dark green in the image. First, dihydroxyacetone phosphate (or glycerone phosphate) from glycolysis is used by the cytosolic enzyme glycerol-3-phosphate dehydrogenase [NAD(+)] to synthesize sn-glycerol 3-phosphate. Second, the mitochondrial outer membrane enzyme glycerol-3-phosphate acyltransferase esterifies an acyl-group to the sn-1 position of sn-glycerol 3-phosphate to form 1-acyl-sn-glycerol 3-phosphate (lysophosphatidic acid or LPA). Third, the enzyme 1-acyl-sn-glycerol-3-phosphate acyltransferase converts LPA into phosphatidic acid (PA or 1,2-diacyl-sn-glycerol 3-phosphate) by esterifying an acyl-group to the sn-2 position of the glycerol backbone. PA is then transferred to the inner mitochondrial membrane to continue cardiolipin synthesis. Fourth, magnesium-dependent phosphatidate cytidylyltransferase catalyzes the conversion of PA into CDP-diacylglycerol. Fifth, CDP-diacylglycerol--glycerol-3-phosphate 3-phosphatidyltransferase synthesizes phosphatidylglycerophosphate (PGP). Sixth, phosphatidylglycerophosphatase and protein-tyrosine phosphatase dephosphorylates PGP to form phosphatidylglycerol (PG). Last, cardiolipin synthase catalyzes the synthesis of cardiolipin by transferring a phosphatidyl group from a second CDP-diacylglycerol to PG. It requires a divalent metal cation cofactor.

## References
PMID 3027100, PMID 3755721, PMID 3015943, PMID 1721057, PMID 16682971, PMID 16141072